pentose phosphate pathway (partial) in an organism or community that the file does not name
Subsystem of C_symbiosum (DriesClose/Validation-PaRMMoSaHN), a genome-scale metabolic model of an organism or community that the file does not name. It holds 11 reactions and 2 genes.

1. D-Ribulose-5-phosphate 3-epimerase (rxn01116_c0), EC 5.1.3.1
   D-Ribulose5-phosphate <-> D-Xylulose5-phosphate  (cytosol)
   Genes: NOEMGP_01975
   KEGG R01529; MetaNetX MNXR104083

2. D-Fructose 6-phosphate:D-glyceraldehyde-3-phosphate glycolaldehyde transferase (rxn00785_c0), EC 2.2.1.1
   D-fructose-6-phosphate + Glyceraldehyde3-phosphate <-> D-Xylulose5-phosphate + D-Erythrose4-phosphate  (cytosol)
   Genes: NOEMGP_13215
   KEGG R01067; MetaNetX MNXR106812

3. Sedoheptulose-7-phosphate:D-glyceraldehyde-3-phosphate glycolaldehyde transferase (rxn01200_c0), EC 2.2.1.1
   Glyceraldehyde3-phosphate + Sedoheptulose7-phosphate <-> ribose-5-phosphate + D-Xylulose5-phosphate  (cytosol)
   Genes: NOEMGP_13215
   MetaNetX MNXR107105

4. sedoheptulose-7-phosphate:D-glyceraldehyde-3-phosphate glycolaldehydetransferase (rxn04443_c0), EC 2.2.1.1
   ribose-5-phosphate + Aminofructose 6-phosphate <-> Sedoheptulose7-phosphate + Iminoerythrose 4-phosphate  (cytosol)
   Genes: NOEMGP_13215
   MetaNetX MNXR110376

5. D-Sedoheptulose-7-phosphate:thiamin diphosphate glycolaldehydetransferase (rxn04678_c0), EC 2.2.1.1
   TPP + Sedoheptulose7-phosphate <-> ribose-5-phosphate + 2-(1,2-Dihydroxyethyl)-TPP  (cytosol)
   Genes: NOEMGP_13215
   MetaNetX MNXR110600

6. D-xylulose-5-phosphate:thiamin diphosphate glycolaldehydetransferase (rxn04676_c0), EC 2.2.1.1
   TPP + D-Xylulose5-phosphate <-> Glyceraldehyde3-phosphate + 2-(1,2-Dihydroxyethyl)-TPP  (cytosol)
   Genes: NOEMGP_13215
   KEGG R06861; MetaNetX MNXR110598

7. Sedoheptulose-7-phosphate:D-glyceraldehyde-3-phosphate glycolaldehyde transferase (rxn15228_c0), EC 2.2.1.1
   Glyceraldehyde3-phosphate + Sedoheptulose7-phosphate <-> D-Xylulose5-phosphate + alpha-D-Ribose 5-phosphate  (cytosol)
   Genes: NOEMGP_13215

8. beta-D-Fructose 6-phosphate:D-glyceraldehyde-3-phosphate glycolaldehyde transferase (rxn15271_c0), EC 2.2.1.1
   Glyceraldehyde3-phosphate + 6-O-phosphonato-beta-D-fructofuranose <-> D-Xylulose5-phosphate + D-Erythrose4-phosphate  (cytosol)
   Genes: NOEMGP_13215

9. sedoheptulose-7-phosphate:D-glyceraldehyde-3-phosphate glycolaldehydetransferase (rxn15630_c0), EC 2.2.1.1
   Aminofructose 6-phosphate + alpha-D-Ribose 5-phosphate <-> Sedoheptulose7-phosphate + Iminoerythrose 4-phosphate  (cytosol)
   Genes: NOEMGP_13215

10. D-Sedoheptulose-7-phosphate:thiamin diphosphate glycolaldehydetransferase (rxn15640_c0), EC 2.2.1.1
   TPP + Sedoheptulose7-phosphate <-> 2-(1,2-Dihydroxyethyl)-TPP + alpha-D-Ribose 5-phosphate  (cytosol)
   Genes: NOEMGP_13215

11. Ribulose Phosphate 3 Epimerase (rxn33862_c0), EC 5.1.3.1
   L-ribulose-5-phosphate <-> L-Xylulose 5-phosphate  (cytosol)
   Genes: NOEMGP_01975